Pantothenate and coa biosynthesis in Saccharomyces cerevisiae S288C
Subsystem of The Consensus Genome-Scale Metabolic Model of Yeast (hongzhonglu/digital_cell_course), a genome-scale metabolic model of Saccharomyces cerevisiae S288C. It holds 10 reactions and 10 genes.

reaction | equation | compartment | EC | gene rule | PMID
2-dehydropantoate 2-reductase | 2-dehydropantoate + H+ + NADPH -> (R)-pantoate + NADP(+) | cytoplasm | 1.1.1.169 | PAN5 | -
pantothenate synthase | (R)-pantoate + ATP + beta-alanine -> (R)-pantothenate + AMP + diphosphate + H+ | cytoplasm | 6.3.2.1 | PAN6 | -
pantothenate kinase | (R)-pantothenate + ATP -> (R)-4'-phosphopantothenic acid + ADP + H+ | cytoplasm | 2.7.1.33 | CAB1 | -
phosphopantothenate-cysteine ligase | (R)-4'-phosphopantothenic acid + CTP + L-cysteine -> CMP + diphosphate + H+ + N-[(R)-4-phosphonopantothenoyl]-L-cysteine | cytoplasm | 6.3.2.5 | CAB2 | -
phosphopantothenoylcysteine decarboxylase | H+ + N-[(R)-4-phosphonopantothenoyl]-L-cysteine -> CO2 + pantetheine 4'-phosphate | cytoplasm | 4.1.1.36 | CAB3 and SIS2 and VHS3 | -
pantetheine-phosphate adenylyltransferase | ATP + H+ + pantetheine 4'-phosphate -> 3'-dephospho-CoA + diphosphate | cytoplasm | 2.7.7.3 | CAB4 | 19266201
dephospho-CoA kinase | 3'-dephospho-CoA + ATP -> ADP + CoA + H+ | cytoplasm | - | CAB5 | -
3-methyl-2-oxobutanoate hydroxymethyltransferase | 3-methyl-2-oxobutanoate + 5,10-methylenetetrahydrofolate + H2O -> 2-dehydropantoate + THF | mitochondrion | 2.1.2.11 | ECM31 | -
panthetheine-phosphate adenylyltransferase | ATP + H+ + pantetheine 4'-phosphate -> 3'-dephospho-CoA + diphosphate | mitochondrion | - | - | -
dephospho-CoA kinase | 3'-dephospho-CoA + ATP -> ADP + CoA + H+ | mitochondrion | 2.7.1.24 | CAB5 | -